GCF_964252455.1 (pascalaldo/bigg_models_data): Arginine and proline metabolism
Organism: an organism or community that the file does not name
19 reactions and 18 genes.
The model file names no subsystems; reactions are grouped by the subsystem or pathway that their identifiers have in BiGG, VMH, KEGG or MetaCyc, so a group may be only a fragment of its pathway.

reaction | equation | compartment | EC | gene rule | PMID
Acetylornithine deacetylase | N2-Acetyl-L-ornithine + H2O -> Acetate + Ornithine | cytosol | 3.5.1.14, 3.5.1.16 | CLOINNGCF_964252455_05380 | -
Ornithine carbamoyltransferase | Carbamoyl phosphate + Ornithine <-> L-Citrulline + H+ + Phosphate | cytosol | 2.1.3.3 | CLOINNGCF_964252455_19440 | -
Argininosuccinate synthase | L-Aspartate + ATP + L-Citrulline -> AMP + N(omega)-(L-Arginino)succinate + H+ + Diphosphate | cytosol | 6.3.4.5 | CLOINNGCF_964252455_19470 | -
Argininosuccinate lyase | N(omega)-(L-Arginino)succinate <-> L-Arginine + Fumarate | cytosol | 4.3.2.1 | CLOINNGCF_964252455_19465 | -
Acetylornithine transaminase | N2-Acetyl-L-ornithine + 2-Oxoglutarate <-> N-Acetyl-L-glutamate 5-semialdehyde + L-Glutamate | cytosol | 2.6.1.11 | CLOINNGCF_964252455_19445 | -
N-acetyl-g-glutamyl-phosphate reductase | N-Acetyl-L-glutamate 5-semialdehyde + Nicotinamide adenine dinucleotide phosphate + Phosphate <-> N-Acetyl-L-glutamyl 5-phosphate + H+ + Nicotinamide adenine dinucleotide phosphate - reduced | cytosol | 1.2.1.38 | CLOINNGCF_964252455_19460 | -
N-acetylglutamate synthase | Acetyl-CoA + L-Glutamate -> N-Acetyl-L-glutamate + Coenzyme A + H+ | cytosol | 2.3.1.1 | CLOINNGCF_964252455_19455 | -
Acetylglutamate kinase | N-Acetyl-L-glutamate + ATP -> N-Acetyl-L-glutamyl 5-phosphate + ADP | cytosol | 2.7.2.8 | CLOINNGCF_964252455_19450 | -
Glutamate 5-kinase | ATP + L-Glutamate -> ADP + L-Glutamate 5-phosphate | cytosol | 2.7.2.11 | CLOINNGCF_964252455_14245 | -
Glutamate-5-semialdehyde dehydrogenase | L-Glutamate 5-phosphate + H+ + Nicotinamide adenine dinucleotide phosphate - reduced -> L-Glutamate 5-semialdehyde + Nicotinamide adenine dinucleotide phosphate + Phosphate | cytosol | 1.2.1.41 | CLOINNGCF_964252455_14250 | -
L-glutamate 5-semialdehyde dehydratase (spontaneous) | L-Glutamate 5-semialdehyde -> 1-Pyrroline-5-carboxylate + H2O + H+ | cytosol | - | none (spontaneous) | -
Pyrroline-5-carboxylate reductase | 1-Pyrroline-5-carboxylate + 2 H+ + Nicotinamide adenine dinucleotide phosphate - reduced -> Nicotinamide adenine dinucleotide phosphate + L-Proline | cytosol | 1.5.1.2 | CLOINNGCF_964252455_14205 or CLOINNGCF_964252455_17700 | -
Pyrroline-5-carboxylate reductase(nadh) | 1-Pyrroline-5-carboxylate + 2 H+ + Nicotinamide adenine dinucleotide - reduced -> Nicotinamide adenine dinucleotide + L-Proline | cytosol | 1.5.1.2, 1.5.99.8 | CLOINNGCF_964252455_14205 or CLOINNGCF_964252455_17700 | -
Aminopeptidase (pro-gly) | H2O + L-Prolinylglycine -> Glycine + L-Proline | cytosol | - | CLOINNGCF_964252455_17650 | -
Carbamoyl-phosphate synthase (glutamine-hydrolysing) | 2 ATP + L-Glutamine + H2O + Bicarbonate -> 2 ADP + Carbamoyl phosphate + L-Glutamate + 2 H+ + Phosphate | cytosol | 6.3.5.5 | CLOINNGCF_964252455_19475 or CLOINNGCF_964252455_20905 or (CLOINNGCF_964252455_15475 and CLOINNGCF_964252455_15480) | -
Putrescine Transaminase | 2-Oxoglutarate + Putrescine -> 4-Aminobutanal + L-Glutamate | cytosol | 2.6.1.29, 2.6.1.82 | - | -
Aminobutyraldehyde dehydrogenase | 4-Aminobutanal + H2O + Nicotinamide adenine dinucleotide -> 4-Aminobutanoate + 2 H+ + Nicotinamide adenine dinucleotide - reduced | cytosol | 1.2.1.-, 1.2.1.19, 1.2.1.3 | CLOINNGCF_964252455_13285 | -
L hydroxyproline reductase  NADP | L 1 Pyrroline 3 hydroxy 5 carboxylate + 2 H+ + Nicotinamide adenine dinucleotide phosphate - reduced <-> Trans 4 Hydroxy L proline + Nicotinamide adenine dinucleotide phosphate | cytosol | 1.5.1.12, 1.5.1.2 | CLOINNGCF_964252455_17700 | -
Trans-4-Hydroxy-L-proline:NAD+ 5-oxidoreductase Arginine and proline metabolism EC:1.5.1.2 | Trans 4 Hydroxy L proline + Nicotinamide adenine dinucleotide <-> L 1 Pyrroline 3 hydroxy 5 carboxylate + 2 H+ + Nicotinamide adenine dinucleotide - reduced | cytosol | 1.5.1.12, 1.5.1.2 | CLOINNGCF_964252455_17700 | -